cob(II)yrinate a,c-diamide biosynthesis I (early cobalt insertion) in an organism or community that the file does not name
Subsystem of SRR22360839_bin.3 (ParkinsonLab/Chicken_microbiome), a genome-scale metabolic model of an organism or community that the file does not name. It holds 3 reactions and 1 gene.

- 2 S-Adenosyl-L-methionine + UroporphyrinogenIII <=> H+ + 2 S-Adenosyl-homocysteine + Precorrin 2 in the cytosol. S-Adenosyl-L-methionine:uroporphyrin-III C-methyltransferase (EC 2.1.1.107), encoded by k141_19182_1910_444.
- S-Adenosyl-L-methionine + UroporphyrinogenIII <=> H+ + S-Adenosyl-homocysteine + Precorrin 1 in the cytosol. S-adenosyl-L-methionine:uroporphyrinogen-III C-methyltransferase (EC 2.1.1.107), encoded by k141_19182_1910_444.
- S-Adenosyl-L-methionine + Precorrin 1 <=> S-Adenosyl-homocysteine + Precorrin 2 in the cytosol. S-adenosyl-L-methionine:precorrin-1 C-methyltransferase (EC 2.1.1.107), encoded by k141_19182_1910_444.